SRR9220099.asm1 (Gibbons-Lab/2021_microbiome_course_data): Membrane Lipid Metabolism
Organism: an organism or community that the file does not name
57 reactions and 25 genes.
The model file names no subsystems; reactions are grouped by the subsystem or pathway that their identifiers have in BiGG, VMH, KEGG or MetaCyc, so a group may be only a fragment of its pathway.

1. Acyl-CoA dehydrogenase (octadecanoyl-CoA) (ACOAD8f)
   FAD + Stearoyl-CoA (n-C18:0CoA) ⇌ FADH2 + Trans-Octadec-2-enoyl-CoA  (cytosol)
   Genes: k141_174_106 or k141_219_37

2. 3-cis-2-trans-enoyl-CoA isomerase (CTECOAI8), EC 5.3.3.8
   Octadecenoyl-CoA (n-C18:1CoA) ⇌ Trans-Octadec-2-enoyl-CoA  (cytosol)
   Genes: k141_174_103 or k141_83_24 or k141_83_25 or k141_86_76 or k141_98_64

3. 3-hydroxyacyl-CoA dehydratase (3-hydroxyoctadecanoyl-CoA) (ECOAH8), EC 4.2.1.134, 4.2.1.17
   (S)-3-Hydroxyoctadecanoyl-CoA ⇌ H2O + Trans-Octadec-2-enoyl-CoA  (cytosol)
   Genes: k141_174_103 or k141_176_36 or k141_83_24 or k141_83_25 or k141_86_76 or k141_98_64

4. 3-cis-2-trans-enoyl-CoA isomerase (CTECOAI6), EC 5.3.3.8
   Tetradecenoyl-CoA (n-C14:1CoA) ⇌ Trans-Tetradec-2-enoyl-CoA  (cytosol)
   Genes: k141_174_103 or k141_83_24 or k141_83_25 or k141_86_76 or k141_98_64

5. Acyl-CoA dehydrogenase (tetradecanoyl-CoA) (ACOAD6f), EC 1.3.3.6, 1.3.8.7, 1.3.8.8, 1.3.8.9, 1.3.99.-, 1.3.99.3
   FAD + Tetradecanoyl-CoA (n-C14:0CoA) ⇌ FADH2 + Trans-Tetradec-2-enoyl-CoA  (cytosol)
   Genes: k141_174_106 or k141_219_37

6. 3-hydroxyacyl-CoA dehydratase (3-hydroxytetradecanoyl-CoA) (ECOAH6), EC 4.2.1.17, 4.2.1.74
   (S)-3-Hydroxytetradecanoyl-CoA ⇌ H2O + Trans-Tetradec-2-enoyl-CoA  (cytosol)
   Genes: k141_174_103 or k141_176_36 or k141_83_24 or k141_83_25 or k141_83_26 or k141_86_76 or k141_98_64

7. 3-cis-2-trans-enoyl-CoA isomerase (CTECOAI7), EC 5.3.3.8
   Hexadecenoyl-CoA (n-C16:1CoA) ⇌ Trans-Hexadec-2-enoyl-CoA  (cytosol)
   Genes: k141_174_103 or k141_83_24 or k141_83_25 or k141_86_76 or k141_98_64

8. Acyl-CoA dehydrogenase (hexadecanoyl-CoA) (ACOAD7f), EC 1.3.3.6, 1.3.8.7, 1.3.8.8, 1.3.8.9, 1.3.99.-, 1.3.99.3
   FAD + Palmitoyl-CoA (n-C16:0CoA) ⇌ FADH2 + Trans-Hexadec-2-enoyl-CoA  (cytosol)
   Genes: k141_174_106 or k141_219_37

9. 3-hydroxyacyl-CoA dehydratase (3-hydroxyhexadecanoyl-CoA) (ECOAH7), EC 4.2.1.17, 4.2.1.74
   (S)-3-Hydroxyhexadecanoyl-CoA ⇌ H2O + Trans-Hexadec-2-enoyl-CoA  (cytosol)
   Genes: k141_174_103 or k141_176_36 or k141_83_24 or k141_83_25 or k141_86_76 or k141_98_64

10. 3-ketoacyl-CoA thiolase (ACACT10)
   3-Oxododecanoyl-CoA + CoA → Acetyl-CoA + Decanoyl-CoA (n-C10:0CoA)  (cytosol)
   Genes: k141_119_125 or k141_176_35 or k141_86_75

11. Acetyl-CoA C-acetyltransferase (ACACT1r), EC 2.3.1.9
   2 Acetyl-CoA ⇌ Acetoacetyl-CoA + CoA  (cytosol)
   Genes: k141_119_125 or k141_176_35 or k141_223_10 or k141_83_28 or k141_86_75

12. 3-hydroxyacyl-CoA dehydrogenase (acetoacetyl-CoA) (HACD1), EC 1.1.1.35
   Acetoacetyl-CoA + H+ + NADH ⇌ (S)-3-Hydroxybutanoyl-CoA + NAD+  (cytosol)
   Genes: k141_176_36 or k141_83_26 or k141_86_76

13. 3-hydroxyacyl-CoA dehydratase (3-hydroxybutanoyl-CoA) (ECOAH1), EC 4.2.1.150, 4.2.1.17, 4.2.1.55
   (S)-3-Hydroxybutanoyl-CoA ⇌ Crotonoyl-CoA + H2O  (cytosol)
   Genes: k141_174_103 or k141_176_36 or k141_83_24 or k141_83_25 or k141_86_76 or k141_98_64

14. Acyl-CoA dehydrogenase (butanoyl-CoA) (ACOAD1fr)
   Crotonoyl-CoA + FADH2 → Butanoyl-CoA + FAD  (cytosol)
   Genes: k141_175_103 or k141_175_99

15. Acetyl-CoA C-acyltransferase (butanoyl-CoA) (r) (ACACT2r), EC 2.3.1.16, 2.3.1.9
   Acetyl-CoA + Butanoyl-CoA ⇌ 3-Oxohexanoyl-CoA + CoA  (cytosol)
   Genes: k141_119_125 or k141_176_35 or k141_223_10 or k141_86_75

16. 3-ketoacyl-CoA thiolase (ACACT11)
   3-Oxohexanoyl-CoA + CoA → Acetyl-CoA + Butanoyl-CoA  (cytosol)
   Genes: k141_119_125 or k141_176_35 or k141_86_75

17. Acetyl-CoA C-acyltransferase (hexanoyl-CoA) (r) (ACACT3r), EC 2.3.1.9
   Acetyl-CoA + Hexanoyl-CoA (n-C6:0CoA) ⇌ 3-Oxooctanoyl-CoA + CoA  (cytosol)
   Genes: k141_119_125 or k141_176_35 or k141_223_10 or k141_86_75

18. 3-ketoacyl-CoA thiolase (ACACT8)
   3-Oxooctanoyl-CoA + CoA → Acetyl-CoA + Hexanoyl-CoA (n-C6:0CoA)  (cytosol)
   Genes: k141_119_125 or k141_176_35 or k141_86_75

19. Acetyl-CoA C-acyltransferase (octanoyl-CoA) (r) (ACACT4r), EC 2.3.1.16, 2.3.1.9
   Acetyl-CoA + Octanoyl-CoA (n-C8:0CoA) ⇌ 3-Oxodecanoyl-CoA + CoA  (cytosol)
   Genes: k141_119_125 or k141_176_35 or k141_223_10 or k141_86_75

20. 3-ketoacyl-CoA thiolase (ACACT13)
   3-Oxodecanoyl-CoA + CoA → Acetyl-CoA + Octanoyl-CoA (n-C8:0CoA)  (cytosol)
   Genes: k141_119_125 or k141_176_35 or k141_86_75

21. Acetyl-CoA C-acyltransferase (decanoyl-CoA) (r) (ACACT5r), EC 2.3.1.9
   Acetyl-CoA + Decanoyl-CoA (n-C10:0CoA) ⇌ 3-Oxododecanoyl-CoA + CoA  (cytosol)
   Genes: k141_119_125 or k141_176_35 or k141_223_10 or k141_86_75

22. 3-hydroxyacyl-CoA dehydrogenase (3-oxododecanoyl-CoA) (HACD5), EC 1.1.1.211, 1.1.1.35
   3-Oxododecanoyl-CoA + H+ + NADH ⇌ (S)-3-Hydroxydodecanoyl-CoA + NAD+  (cytosol)
   Genes: k141_176_36 or k141_83_26 or k141_86_76

23. 3-hydroxyacyl-CoA dehydratase (3-hydroxydodecanoyl-CoA) (ECOAH5), EC 4.2.1.17, 4.2.1.74
   (S)-3-Hydroxydodecanoyl-CoA ⇌ Trans-Dodec-2-enoyl-CoA + H2O  (cytosol)
   Genes: k141_174_103 or k141_176_36 or k141_83_24 or k141_83_25 or k141_83_26 or k141_86_76 or k141_98_64

24. Acyl-CoA dehydrogenase (dodecanoyl-CoA) (ACOAD5f), EC 1.3.3.6, 1.3.8.7, 1.3.8.8, 1.3.99.-, 1.3.99.3
   Dodecanoyl-CoA (n-C12:0CoA) + FAD ⇌ Trans-Dodec-2-enoyl-CoA + FADH2  (cytosol)
   Genes: k141_174_106 or k141_219_37

25. 3-hydroxyacyl-CoA dehydrogenase (3-oxododecanoyl-CoA) (HACD5i), EC 1.1.1.211, 1.1.1.35
   (S)-3-Hydroxydodecanoyl-CoA + NAD+ → 3-Oxododecanoyl-CoA + H+ + NADH  (cytosol)
   Genes: k141_176_36 or k141_79_39 or k141_86_76

26. Acetyl-CoA C-acyltransferase (dodecanoyl-CoA) (r) (ACACT6r), EC 2.3.1.16, 2.3.1.9
   Acetyl-CoA + Dodecanoyl-CoA (n-C12:0CoA) ⇌ 3-Oxotetradecanoyl-CoA + CoA  (cytosol)
   Genes: k141_119_125 or k141_176_35 or k141_223_10 or k141_86_75

27. 3-ketoacyl-CoA thiolase (ACACT9)
   3-Oxotetradecanoyl-CoA + CoA → Acetyl-CoA + Dodecanoyl-CoA (n-C12:0CoA)  (cytosol)
   Genes: k141_119_125 or k141_176_35 or k141_86_75

28. Acetyl-CoA C-acyltransferase (tetradecanoyl-CoA) (r) (ACACT7r), EC 2.3.1.155, 2.3.1.16, 2.3.1.9
   Acetyl-CoA + Tetradecanoyl-CoA (n-C14:0CoA) ⇌ 3-Oxohexadecanoyl-CoA + CoA  (cytosol)
   Genes: k141_119_125 or k141_176_35 or k141_223_10 or k141_86_75

29. 3-ketoacyl-CoA thiolase (ACACT12)
   3-Oxohexadecanoyl-CoA + CoA → Acetyl-CoA + Tetradecanoyl-CoA (n-C14:0CoA)  (cytosol)
   Genes: k141_119_125 or k141_176_35 or k141_86_75

30. Acetyl-CoA acyltransferase (hexadecanoyl-CoA), (r) (ACACT8r)
   3-Oxooctadecanoyl-CoA + CoA ⇌ Acetyl-CoA + Palmitoyl-CoA (n-C16:0CoA)  (cytosol)
   Genes: k141_119_125 or k141_176_35 or k141_223_10 or k141_86_75

31. Acetyl-CoA carboxylase (ACCOAC), EC 6.4.1.2
   Acetyl-CoA + ATP + Bicarbonate → ADP + H+ + Malonyl CoA + Phosphate  (cytosol)
   Genes: k141_174_248 or k141_176_60 or k141_8_18 or k141_8_19 or (k141_174_248 and k141_8_18) or (k141_176_60 and k141_8_18) or (k141_8_18 and k141_8_19) or (k141_174_248 and k141_176_60 and k141_8_18 and k141_8_19)

32. Malonyl-CoA-ACP transacylase (MCOATA), EC 2.3.1.-, 2.3.1.0, 2.3.1.39, 2.3.1.85, 2.3.1.86
   Acyl carrier protein + Malonyl CoA ⇌ CoA + Malonyl-[acyl-carrier protein]  (cytosol)
   Genes: k141_61_49 or k141_89_13 or (k141_61_47 and k141_61_49)

33. Acetyl-CoA:oxalate CoA-transferase (ACOXT)
   Acetyl-CoA + Oxalate ⇌ Acetate + Oxalyl-CoA  (cytosol)
   Genes: k141_176_22

34. Acetyl-CoA C-acyltransferase (3-oxovaleryl-CoA) (VCACT)
   Acetyl-CoA + Propanoyl-CoA ⇌ 3-Ocopentanoyl-CoA + CoA  (cytosol)
   Genes: k141_119_125 or k141_223_10 or k141_86_75

35. 3-hydroxyacyl-CoA dehydrogenase (3-hydroxyacyl-CoA dehydrogenase (3-oxovaleryl-CoA)) (HVCD)
   3-Ocopentanoyl-CoA + H+ + NADH ⇌ 3-Hydroxypentoyl-CoA + NAD+  (cytosol)
   Genes: k141_79_39 or k141_83_26 or k141_86_76

36. 3-hydroxyacyl-CoA dehydratase (3-hydroxypentanoyl-CoA) (VECOAH)
   3-Hydroxypentoyl-CoA ⇌ H2O + Pent-2-enoyl-CoA  (cytosol)
   Genes: k141_174_103 or k141_83_24 or k141_83_25 or k141_86_76 or k141_98_64

37. 3-hydroxyacyl-CoA dehydrogenase (3-oxohexadecanoyl-CoA) (HACD7), EC 1.1.1.211, 1.1.1.35
   3-Oxohexadecanoyl-CoA + H+ + NADH ⇌ (S)-3-Hydroxyhexadecanoyl-CoA + NAD+  (cytosol)
   Genes: k141_176_36 or k141_83_26 or k141_86_76

38. 3-hydroxyacyl-CoA dehydrogenase (3-oxohexadecanoyl-CoA) (HACD7i), EC 1.1.1.211, 1.1.1.35
   (S)-3-Hydroxyhexadecanoyl-CoA + NAD+ → 3-Oxohexadecanoyl-CoA + H+ + NADH  (cytosol)
   Genes: k141_176_36 or k141_79_39 or k141_86_76

39. 3-hydroxyacyl-CoA dehydrogenase (3-oxotetradecanoyl-CoA) (HACD6), EC 1.1.1.211, 1.1.1.35
   3-Oxotetradecanoyl-CoA + H+ + NADH ⇌ (S)-3-Hydroxytetradecanoyl-CoA + NAD+  (cytosol)
   Genes: k141_176_36 or k141_83_26 or k141_86_76

40. 3-hydroxyacyl-CoA dehydrogenase (3-oxotetradecanoyl-CoA) (HACD6i), EC 1.1.1.211, 1.1.1.35
   (S)-3-Hydroxytetradecanoyl-CoA + NAD+ → 3-Oxotetradecanoyl-CoA + H+ + NADH  (cytosol)
   Genes: k141_176_36 or k141_79_39 or k141_86_76

41. Acyl-CoA dehydrogenase (octanoyl-CoA) (ACOAD3f), EC 1.3.3.6, 1.3.8.7, 1.3.8.8, 1.3.99.-, 1.3.99.3
   FAD + Octanoyl-CoA (n-C8:0CoA) ⇌ FADH2 + Trans-Oct-2-enoyl-CoA  (cytosol)
   Genes: k141_174_106 or k141_219_37

42. 3-hydroxyacyl-CoA dehydratase (3-hydroxyoctanoyl-CoA) (ECOAH3), EC 4.2.1.17, 4.2.1.74
   (S)-3-Hydroxyoctanoyl-CoA ⇌ H2O + Trans-Oct-2-enoyl-CoA  (cytosol)
   Genes: k141_174_103 or k141_176_36 or k141_83_24 or k141_83_25 or k141_83_26 or k141_86_76 or k141_98_64

43. 3-hydroxyacyl-CoA dehydrogenase (3-oxodecanoyl-CoA) (HACD4), EC 1.1.1.211, 1.1.1.35
   3-Oxodecanoyl-CoA + H+ + NADH ⇌ (S)-3-Hydroxydecanoyl-CoA + NAD+  (cytosol)
   Genes: k141_176_36 or k141_83_26 or k141_86_76

44. 3-hydroxyacyl-CoA dehydratase (3-hydroxydecanoyl-CoA) (ECOAH4), EC 4.2.1.17, 4.2.1.74
   (S)-3-Hydroxydecanoyl-CoA ⇌ Trans-Dec-2-enoyl-CoA + H2O  (cytosol)
   Genes: k141_174_103 or k141_176_36 or k141_83_24 or k141_83_25 or k141_83_26 or k141_86_76 or k141_98_64

45. Acyl-CoA dehydrogenase (decanoyl-CoA) (ACOAD4f), EC 1.3.99.3
   Decanoyl-CoA (n-C10:0CoA) + FAD ⇌ Trans-Dec-2-enoyl-CoA + FADH2  (cytosol)
   Genes: k141_174_106 or k141_219_37

46. 3-hydroxyacyl-CoA dehydrogenase (3-oxodecanoyl-CoA) (HACD4i), EC 1.1.1.211, 1.1.1.35
   (S)-3-Hydroxydecanoyl-CoA + NAD+ → 3-Oxodecanoyl-CoA + H+ + NADH  (cytosol)
   Genes: k141_176_36 or k141_79_39 or k141_86_76

47. Acyl-CoA dehydrogenase (hexanoyl-CoA) (ACOAD2f), EC 1.3.99.3
   FAD + Hexanoyl-CoA (n-C6:0CoA) ⇌ FADH2 + Trans-Hex-2-enoyl-CoA  (cytosol)
   Genes: k141_174_106 or k141_219_37

48. 3-hydroxyacyl-CoA dehydratase (3-hydroxyhexanoyl-CoA) (ECOAH2), EC 4.2.1.17, 4.2.1.74
   (S)-3-Hydroxyhexanoyl-CoA ⇌ H2O + Trans-Hex-2-enoyl-CoA  (cytosol)
   Genes: k141_174_103 or k141_176_36 or k141_83_24 or k141_83_25 or k141_83_26 or k141_86_76 or k141_98_64

49. 3-hydroxyacyl-CoA dehydrogenase (3-oxooctanoyl-CoA) (HACD3), EC 1.1.1.211, 1.1.1.35
   3-Oxooctanoyl-CoA + H+ + NADH ⇌ (S)-3-Hydroxyoctanoyl-CoA + NAD+  (cytosol)
   Genes: k141_176_36 or k141_83_26 or k141_86_76

50. 3-hydroxyacyl-CoA dehydrogenase (3-oxooctanoyl-CoA) (HACD3i), EC 1.1.1.211, 1.1.1.35
   (S)-3-Hydroxyoctanoyl-CoA + NAD+ → 3-Oxooctanoyl-CoA + H+ + NADH  (cytosol)
   Genes: k141_176_36 or k141_79_39 or k141_86_76

51. Acyl-CoA dehydrogenase (butanoyl-CoA) (ACOAD1f), EC 1.3.3.6, 1.3.8.1, 1.3.8.7, 1.3.99.-, 1.3.99.3
   Butanoyl-CoA + FAD → Crotonoyl-CoA + FADH2  (cytosol)
   Genes: k141_174_106 or k141_219_37

52. 3-hydroxyacyl-CoA dehydrogenase (3-oxohexanoyl-CoA) (HACD2), EC 1.1.1.211, 1.1.1.35
   3-Oxohexanoyl-CoA + H+ + NADH ⇌ (S)-3-Hydroxyhexanoyl-CoA + NAD+  (cytosol)
   Genes: k141_176_36 or k141_83_26 or k141_86_76

53. 3-hydroxyacyl-CoA dehydrogenase (3-oxohexanoyl-CoA) (HACD2i), EC 1.1.1.211, 1.1.1.35
   (S)-3-Hydroxyhexanoyl-CoA + NAD+ → 3-Oxohexanoyl-CoA + H+ + NADH  (cytosol)
   Genes: k141_176_36 or k141_79_39 or k141_86_76

54. 3-hydroxyacyl-CoA dehydrogenase (acetoacetyl-CoA) (HACD1i), EC 1.1.1.35
   (S)-3-Hydroxybutanoyl-CoA + NAD+ → Acetoacetyl-CoA + H+ + NADH  (cytosol)
   Genes: k141_176_36 or k141_79_39 or k141_83_26 or k141_86_76

55. 3-ketoacyl-CoA thiolase (KAT1), EC 2.3.1.9
   Acetoacetyl-CoA + CoA → 2 Acetyl-CoA  (cytosol)
   Genes: k141_119_125 or k141_176_35 or k141_86_75

56. 3-hydroxyacyl-CoA dehydrogenase (3-oxooctadecanoyl-CoA), peroxisomal (HACD8), EC 1.1.1.35
   3-Oxooctadecanoyl-CoA + H+ + NADH ⇌ (S)-3-Hydroxyoctadecanoyl-CoA + NAD+  (cytosol)
   Genes: k141_176_36 or k141_83_26 or k141_86_76

57. 3-hydroxyacyl-CoA dehydrogenase (3-oxooctadecanoyl-CoA) (HACD8i), EC 1.1.1.35
   (S)-3-Hydroxyoctadecanoyl-CoA + NAD+ → 3-Oxooctadecanoyl-CoA + H+ + NADH  (cytosol)
   Genes: k141_176_36 or k141_83_24 or k141_86_76

Genes: k141_119_125, k141_176_35, k141_86_75, k141_223_10, k141_83_28, k141_174_248, k141_176_60, k141_8_18, k141_8_19, k141_174_106, k141_219_37, k141_175_103, k141_175_99, k141_176_22, k141_174_103, k141_83_24, k141_83_25, k141_86_76, k141_98_64, k141_176_36, k141_83_26, k141_79_39, k141_61_49, k141_89_13, k141_61_47